iYali4_corr (SysBioChalmers/Yarrowia_Multifactor): Biotin metabolism
Organism: Yarrowia lipolytica CLIB122
4 reactions and 3 genes.

reaction | equation | compartment | EC | gene rule | PMID
94: 8-amino-7-oxononanoate synthase | L-alanine[cy] + pimeloyl-CoA[cy] -> 4 H+_p+1[cy] + coenzyme A[cy] + carbon dioxide[cy] + 8-amino-7-oxononanoate[cy] | several | - | - | -
229: biotin synthase | dethiobiotin[cy] + polysulphur[cy] <-> 2 H+_p+1[cy] + biotin[cy] | several | - | YALI0D15400g | -
230: biotin-[acetyl-CoA-carboxylase] ligase | H+_p+1[cy] + ATP[cy] + biotin[cy] -> diphosphate[cy] + biotinyl-5'-AMP[cy] | several | - | YALI0E30591g | -
335: dethiobiotin synthase | carbon dioxide[cy] + ATP[cy] + 7,8-diaminononanoate[cy] <-> 3 H+_p+1[cy] + phosphate[cy] + ADP[cy] + dethiobiotin[cy] | several | - | YALIUNK1 | -